Lactobacillus rhamnosus 2166 (Tjmoutinho/Lactobacillus): Glutathione metabolism
Organism: Lacticaseibacillus rhamnosus
5 reactions and 8 genes.
The model file names no subsystems; reactions are grouped by the subsystem or pathway that their identifiers have in BiGG, VMH, KEGG or MetaCyc, so a group may be only a fragment of its pathway.

1. L-cysteinylglycine dipeptidase (rxn00650_c), EC 3.4.11.1, 3.4.11.2, 3.4.11.23
   H2O + Cys-Gly <=> Glycine + L-Cysteine  (cytosol)
   Genes: 1381116_._3_._peg_._1899 or (1381116_._3_._peg_._2491 or 1381116_._3_._peg_._3593 or 1381116_._3_._peg_._3594)

2. L-Glutamate:L-cysteine gamma-ligase (ADP-forming) (rxn00646_c), EC 6.3.2.2
   ATP + L-Glutamate + L-Cysteine => ADP + Phosphate + H+ + gamma-Glutamylcysteine  (cytosol)
   Genes: 1381116_._3_._peg_._2810

3. glutathione gamma-glutamylaminopeptidase (rxn00350_c), EC 2.3.2.2, 3.4.19.13
   L-Glutamate + Cys-Gly => H2O + GSH  (cytosol)

4. Glutathione:hydrogen-peroxide oxidoreductase (rxn00205_c), EC 1.11.1.9
   H2O2 + 2 GSH => 2 H2O + Oxidized glutathione  (cytosol)
   Genes: 1381116_._3_._peg_._3607 or 1381116_._3_._peg_._3607

5. Thiosulfate:thiol sulfurtransferase (rxn06060_c), EC 2.8.1.3
   2 GSH + H2S2O3 <=> H+ + Sulfite + Oxidized glutathione + H2S  (cytosol)
   Genes: 1381116_._3_._peg_._2600 or 1381116_._3_._peg_._2601